Bifidobacterium shunt in an organism or community that the file does not name
Subsystem of filtered-Reactions.tbl (DriesClose/Validation-PaRMMoSaHN), a genome-scale metabolic model of an organism or community that the file does not name. It holds 26 reactions and 13 genes.

1. ATP:D-glucose 6-phosphotransferase, EC 2.7.1.1, 2.7.1.2
   D-Glucose + ATP -> H+ + ADP + D-glucose-6-phosphate  (cytosol)
   Genes: BPNJPA_02350 or BPNJPA_04840

2. D-glucose-6-phosphate aldose-ketose-isomerase, EC 5.3.1.9
   D-glucose-6-phosphate <-> D-fructose-6-phosphate  (cytosol)
   Genes: BPNJPA_03435

3. sedoheptulose-7-phosphate:D-glyceraldehyde-3-phosphate glyceronetransferase, EC 2.2.1.2
   Glyceraldehyde3-phosphate + Sedoheptulose7-phosphate <-> D-fructose-6-phosphate + D-Erythrose4-phosphate  (cytosol)

4. beta-D-Glucose 6-phosphate ketol-isomerase, EC 5.3.1.9
   beta-D-Glucose 6-phosphate <-> D-fructose-6-phosphate  (cytosol)
   Genes: BPNJPA_03435

5. alpha-D-Glucose 6-phosphate ketol-isomerase, EC 5.3.1.9
   D-glucose-6-phosphate <-> beta-D-Glucose 6-phosphate  (cytosol)
   Genes: BPNJPA_03435

6. ATP:acetate phosphotransferase, EC 2.7.2.1
   ATP + Acetate <-> ADP + Acetylphosphate  (cytosol)
   Genes: BPNJPA_08635

7. 2-phospho-D-glycerate hydro-lyase (phosphoenolpyruvate-forming), EC 4.2.1.11
   2-Phospho-D-glycerate <-> H2O + Phosphoenolpyruvate  (cytosol)
   Genes: BPNJPA_06610 or BPNJPA_13120

8. ATP:pyruvate 2-O-phosphotransferase, EC 2.7.1.40
   H+ + ADP + Phosphoenolpyruvate -> Pyruvate + ATP  (cytosol)
   Genes: BPNJPA_08920

9. (S)-Lactate:NAD+ oxidoreductase, EC 1.1.1.27
   NAD + L-Lactate <-> Pyruvate + H+ + NADH  (cytosol)
   Genes: BPNJPA_02270

10. GTP:pyruvate 2-O-phosphotransferase, EC 2.7.1.40
   H+ + Phosphoenolpyruvate + GDP -> Pyruvate + GTP  (cytosol)
   Genes: BPNJPA_08920

11. CTP:pyruvate 2-O-phosphotransferase, EC 2.7.1.40
   H+ + Phosphoenolpyruvate + CDP -> Pyruvate + CTP  (cytosol)
   Genes: BPNJPA_08920

12. UTP:pyruvate 2-O-phosphotransferase, EC 2.7.1.40
   H+ + UDP + Phosphoenolpyruvate -> Pyruvate + UTP  (cytosol)
   Genes: BPNJPA_08920

13. ITP:pyruvate 2-O-phosphotransferase, EC 2.7.1.40
   H+ + Phosphoenolpyruvate + IDP -> Pyruvate + ITP  (cytosol)
   Genes: BPNJPA_08920

14. dATP:pyruvate 2-O-phosphotransferase, EC 2.7.1.40
   H+ + Phosphoenolpyruvate + dADP -> Pyruvate + dATP  (cytosol)
   Genes: BPNJPA_08920

15. dGTP:pyruvate 2-O-phosphotransferase, EC 2.7.1.40
   H+ + Phosphoenolpyruvate + dGDP -> Pyruvate + dGTP  (cytosol)
   Genes: BPNJPA_08920

16. NTP:pyruvate O2-phosphotransferase, EC 2.7.1.40
   H+ + Phosphoenolpyruvate + NDP -> Pyruvate + NTP  (cytosol)
   Genes: BPNJPA_08920

17. D-Glyceraldehyde-3-phosphate:NAD+ oxidoreductase(phosphorylating), EC 1.2.1.12
   Phosphate + NAD + Glyceraldehyde3-phosphate <-> H+ + NADH + 1,3-Bisphospho-D-glycerate  (cytosol)
   Genes: BPNJPA_06115

18. ATP:3-phospho-D-glycerate 1-phosphotransferase, EC 2.7.2.3
   ATP + 3-Phosphoglycerate <-> ADP + 1,3-Bisphospho-D-glycerate  (cytosol)
   Genes: BPNJPA_06120

19. 2-Phospho-D-glycerate 2,3-phosphomutase, EC 5.4.2.12
   2-Phospho-D-glycerate <-> 3-Phosphoglycerate  (cytosol)
   Genes: BPNJPA_06155 or BPNJPA_10385

20. D-Ribulose-5-phosphate 3-epimerase, EC 5.1.3.1
   D-Ribulose5-phosphate <-> D-Xylulose5-phosphate  (cytosol)
   Genes: BPNJPA_04385

21. ATP:beta-D-glucose 6-phosphotransferase, EC 2.7.1.1, 2.7.1.2
   beta-D-Glucose + ATP -> H+ + ADP + beta-D-Glucose 6-phosphate  (cytosol)
   Genes: BPNJPA_02350 or BPNJPA_04840

22. 3-Mercaptolactate:NAD+ oxidoreductase, EC 1.1.1.27
   NAD + 3-Mercaptolactate <-> H+ + NADH + Mercaptopyruvate  (cytosol)
   Genes: BPNJPA_02270

23. 3-Phospho-D-erythronate hydro-lyase, EC 4.2.1.11
   3-Phospho-D-erythronate <-> H2O + Phosphoenol-4-deoxy-3-tetrulosonate  (cytosol)
   Genes: BPNJPA_06610 or BPNJPA_13120

24. ATP:alpha-D-glucose 6-phosphotransferase, EC 2.7.1.1, 2.7.1.2
   ATP + ALPHA-D-GLUCOSE -> H+ + ADP + 6-O-phosphonato-alpha-D-glucopyranose  (cytosol)
   Genes: BPNJPA_02350 or BPNJPA_04840

25. alpha-D-Glucose 6-phosphate ketol-isomerase, EC 5.3.1.9
   6-O-phosphonato-alpha-D-glucopyranose <-> 6-O-phosphonato-beta-D-fructofuranose  (cytosol)
   Genes: BPNJPA_03435

26. Ribulose Phosphate 3 Epimerase, EC 5.1.3.1
   L-ribulose-5-phosphate <-> L-Xylulose 5-phosphate  (cytosol)
   Genes: BPNJPA_04385

Genes: BPNJPA_08920, BPNJPA_02350, BPNJPA_04840, BPNJPA_08635, BPNJPA_06610, BPNJPA_13120, BPNJPA_02270, BPNJPA_03435, BPNJPA_06115, BPNJPA_06120, BPNJPA_06155, BPNJPA_10385, BPNJPA_04385